Lahtvee2016 - Automatically generated model for S. cerevisiae - ref2 (BioModels MODEL1511100020): Thiamine (vitamin B1) metabolism
Organism: Saccharomyces cerevisiae
3 reactions.

1. (DL)-glycerol-3-phosphatase 2, EC 3.1.3.-
   thiamin monophosphate + H2O => thiamin + phosphate  (cytosol)

2. Thiamine pyrophosphokinase, EC 2.7.6.2
   ATP + thiamin => AMP + thiamin diphosphate  (cytosol)

3. Thiamin phosphate kinase, EC 2.7.4.16
   ATP + thiamin monophosphate <=> ADP + thiamin diphosphate  (cytosol)